AGORA2 Helicobacter pylori Hp M5: Beta-alanine metabolism
Organism: Helicobacter pylori Hp M5
3 reactions and 4 genes.
Reactions are grouped by the subsystem they have in other AGORA2 strains.

1. Aminobutyraldehyde Dehydrogenase, EC 1.2.1.-, 1.2.1.19, 1.2.1.3
   4-Aminobutanal + H2O + NAD+ -> 4-Aminobutanoate + 2 H+ + NADH  (cytoplasm)
   Genes: AYS29_RS06710 or WP_000860875.1
   Rhea 19108; KEGG R02549; MetaNetX MNXR95191

2. Aspartate 1-Decarboxylase, EC 4.1.1.11, 4.1.1.15
   L-aspartate + H+ -> beta-alanine + CO2  (cytoplasm)
   Genes: 992121.3.261.peg
   Rhea 19500; KEGG R00489; MetaNetX MNXR96077

3. beta-Alanyl-N(pai)-methyl-L-histidine hydrolase
   Anserine + H2O <-> 3-Methylhistidine + beta-alanine  (cytoplasm)
   Genes: AYS29_RS03045

Genes: AYS29_RS06710, WP_000860875.1, 992121.3.261.peg, AYS29_RS03045